Glucosinolate biosynthesis in an organism or community that the file does not name
Subsystem of Model Exported from COBRA Toolbox (emilpaulitz/PCM), a genome-scale metabolic model of an organism or community that the file does not name. It holds 9 reactions and 6 genes.

reaction | equation | compartment | EC | gene rule | PMID
L-Leucine:2-oxoglutarate aminotransferase | alpha-Ketoglutarate, 2-Oxoglutarate + L-Leucine <-> Glutamate + 4-Methyl-2-oxopentanoate | chloroplast | 2.6.1.42 | LOC122046256 | -
L-Valine:2-oxoglutarate aminotransferase | alpha-Ketoglutarate, 2-Oxoglutarate + L-Valine <-> Glutamate + 3-Methyl-2-oxobutanoate | chloroplast | 2.6.1.42 | LOC122046256 | -
L-Isoleucine:2-oxoglutarate aminotransferase | alpha-Ketoglutarate, 2-Oxoglutarate + H+, proton + L-Isoleucine <-> Glutamate + (S)-3-Methyl-2-oxopentanoic acid | chloroplast | 2.6.1.42 | LOC122046256 | -
2-(3'-methylthio)hexylmalate hydroxymutase | 2-(6'-Methylthio)hexylmalic acid -> 3-(6'-Methylthio)hexylmalic acid | chloroplast | 4.2.1.170 | lcl_NC_055994.1_prot_XP_042388189.1_610 or lcl_NC_055995.1_prot_XP_042392943.1_740 | -
2-(3'-methylthio)butylmalate hydroxymutase | 2-(4'-Methylthio)butylmalic acid -> 3-(4'-Methylthio)butylmalic acid | chloroplast | 4.2.1.170 | lcl_NC_055994.1_prot_XP_042388189.1_610 or lcl_NC_055995.1_prot_XP_042392943.1_740 | -
2-(3'-methylthio)heptylmalate hydroxymutase | 2-(7'-Methylthio)heptylmalic acid -> 3-(7'-Methylthio)heptylmalic acid | chloroplast | 4.2.1.170 | lcl_NC_055994.1_prot_XP_042388189.1_610 or lcl_NC_055995.1_prot_XP_042392943.1_740 | -
2-(3'-methylthio)propylmalate hydroxymutase | 2-(3'-Methylthio)propylmalic acid -> 3-(3'-Methylthio)propylmalic acid | chloroplast | 4.2.1.170 | lcl_NC_055994.1_prot_XP_042388189.1_610 or lcl_NC_055995.1_prot_XP_042392943.1_740 | -
2-(3'-methylthio)pentylmalate hydroxymutase | 2-(5'-Methylthio)pentylmalic acid -> 3-(5'-Methylthio)pentylmalic acid | chloroplast | 4.2.1.170 | lcl_NC_055994.1_prot_XP_042388189.1_610 or lcl_NC_055995.1_prot_XP_042392943.1_740 | -
tetrahomomethionine:2-oxo-acid aminotransferase | 2-Oxo-8-methylthiooctanoic acid + L-Amino acid -> 2-Oxo acid + Tetrahomomethionine | chloroplast | 2.6.1.- | lcl_NC_056003.1_prot_XP_042436658.1_3799 or lcl_NC_056007.1_prot_XP_042449277.1_1696 or lcl_NC_056007.1_prot_XP_042449278.1_1695 | -